AGORA2 Salmonella enterica subsp enterica serovar Agona str 61 O 08: CoA synthesis
Organism: Salmonella enterica subsp enterica serovar Agona str 61 O 08
13 reactions and 12 genes.

- ATP + pantetheine ⇌ ADP + H+ + Pantetheine 4-phosphate in the cytosol. ATP:Pantothenate 4-Phosphotransferase (EC 2.7.1.33), encoded by 1265630.3.3409_7.peg.
- ATP + H+ + Pantetheine 4-phosphate → Dephospho-CoA + Diphosphate in the cytosol. Phosphopantetheine Adenylyltransferase (Ec 2.7.7.3), encoded by 1265630.3.4160_15.peg.
- ATP + Dephospho-CoA → ADP + CoA + H+ in the cytosol. Dephospho Coenzyme A Kinase (EC 2.7.1.24), encoded by 1265630.3.2469_12.peg.
- 2-Dehydropantoate ⇌ 3-methyl-2-oxobutanoate + formaldehyde in the cytosol. 2 dehydropantoate formaldehyde lyase 3 methyl 2 oxobutanoate forming, encoded by SA61_RS25965.
- 3-methyl-2-oxobutanoate + H2O + 5,10-Methylenetetrahydrofolate → 2-Dehydropantoate + 5,6,7,8-Tetrahydrofolate in the cytosol. 3-methyl-2-oxobutanoate hydroxymethyltransferase (EC 2.1.2.11), encoded by 1265630.3.2525.peg.
- 2-Dehydropantoate + H+ + NADPH → NADP+ + (R)-Pantoate in the cytosol. 2-dehydropantoate 2-reductase (EC 1.1.1.169), encoded by 1265630.3.2666.peg or 1265630.3.337.peg.
- beta-alanine + ATP + (R)-Pantoate → AMP + H+ + (R)-Pantothenate + Diphosphate in the cytosol. pantothenate synthase (EC 6.3.2.1), encoded by 1265630.3.2524.peg.
- ATP + (R)-Pantothenate → D-4-Phosphopantothenate + ADP + H+ in the cytosol. Pantothenate Kinase (EC 2.7.1.33), encoded by 1265630.3.3409_7.peg.
- D-4-Phosphopantothenate + ATP + L-cysteine → N-((R)-4-Phosphopantothenoyl)-L-cysteine + AMP + H+ + Diphosphate in the cytosol. Phosphopantothenate-Cysteine Ligase (EC 6.3.2.-, 6.3.2.5), encoded by SA61_RS25585.
- N-((R)-4-Phosphopantothenoyl)-L-cysteine + H+ → CO2 + Pantetheine 4-phosphate in the cytosol. Phosphopantothenoylcysteine Decarboxylase (EC 4.1.1.36), encoded by 1265630.3.4155.peg.
- D-4-Phosphopantothenate + CTP + L-cysteine → N-((R)-4-Phosphopantothenoyl)-L-cysteine + CMP + H+ + Diphosphate in the cytosol. (R)-4-Phosphopantothenate:L-Cysteine Ligase Ec:6.3.2.5, encoded by 1265630.3.4155.peg.
- apoprotein + CoA → acyl carrier protein + H+ + adenosine 3,5-bismonophosphate(4-) in the cytosol. acyl-carrier protein synthase (EC 2.7.8.7), encoded by SA61_RS08525.
- acyl carrier protein + H2O → apoprotein + H+ + Pantetheine 4-phosphate in the cytosol. [acyl-carrier-protein] phosphodiesterase (EC 3.1.4.14), encoded by SA61_RS18815.